Cell Wall/Membrane/Envelope Metabolism in an organism or community that the file does not name
Subsystem of SRR9220043.asm1 (Gibbons-Lab/2021_microbiome_course_data), a genome-scale metabolic model of an organism or community that the file does not name. It holds 3 reactions and 2 genes.
The model file names no subsystems; reactions are grouped by the subsystem or pathway that their identifiers have in BiGG, VMH, KEGG or MetaCyc, so a group may be only a fragment of its pathway.

reaction | equation | compartment | EC | gene rule | PMID
UDP-N-acetylglucosamine diphosphorylase | N-Acetyl-D-glucosamine 1-phosphate + UTP + H+ => Diphosphate + UDP-N-acetyl-D-glucosamine | cytosol | - | k141_7_13 | -
UDP-N-acetylglucosamine 1-carboxyvinyltransferase | Phosphoenolpyruvate + UDP-N-acetyl-D-glucosamine => Phosphate + UDP-N-acetyl-3-O-(1-carboxyvinyl)-D-glucosamine | cytosol | - | k141_21_119 | -
UDP-N-acetylglucosamine-N-acetylmuramyl-(pentapeptide)pyrophosphoryl-undecaprenol N-acetylglucosamine transferase | Undecaprenyl-diphospho-N-acetylmuramoyl-L-alanyl-gamma-D-glutamyl-L-lysyl-D-alanyl-D-alanine + UDP-N-acetyl-D-glucosamine <=> Undecaprenyl-diphospho-N-acetylmuramoyl-(N-acetylglucosamine)-L-alanyl-gamma-D-glutamyl-L-lysyl-D-alanyl-D-alanine + UDP + H+ | cytosol | - | - | -

Genes: k141_21_119, k141_7_13